One subsystem of Path2Models BMID000000142798, a genome-scale metabolic model of Enterobacter cloacae subsp. cloacae ENHKU01: 10 reactions and 11 genes.
The model assigns no subsystems; reactions are grouped by the KEGG pathway of their KEGG reaction, so a group may be only a fragment of its pathway. Arrows are two-way because the pipeline did not curate directions.

- H(+) + NADH(2-) + (2E)-Octadecenoyl-[acp] <-> Octadecanoyl-[acyl-carrier protein] + NAD(+) in the intracellular. R07765 (EC 1.3.1.93), encoded by ECENHK_12295.
- H2O + (2E)-Octadecenoyl-[acp] <-> 3-Hydroxyoctadecanoyl-[acp] in the intracellular. R07764 (EC 4.2.1.134), encoded by ECENHK_04350.
- H(+) + 3-Oxostearoyl-[acp] + NADPH <-> 3-Hydroxyoctadecanoyl-[acp] + NADP(+) in the intracellular. R07763 (EC 1.1.1.100), encoded by ECENHK_08540.
- H(+) + 3-oxooctadecanoyl-CoA(4-) + NADPH <-> 3-hydroxyoctadecanoyl-CoA(4-) + NADP(+) in the intracellular. R07759 (EC 1.1.1.-, 1.1.1.211, 1.1.1.330), encoded by ECENHK_08540.
- CO(2) + 3-Oxostearoyl-[acp] + holo-[acyl-carrier protein] <-> carboxyacetyl-[acyl-carrier protein] + palmitoyl-[acyl-carrier protein] in the intracellular. R07762 (EC 2.3.1.179, 2.3.1.199, 2.3.1.41), encoded by ECENHK_08550 or ECENHK_15695.
- H2O + (2E,6Z,9Z,12Z,15Z,18Z)-Tetracosahexa-2,6,9,12,15,18-enoyl-CoA <-> (6Z,9Z,12Z,15Z,18Z)-3-Hydroxytetracosapenta-6,9,12,15,18-enoyl-CoA in the intracellular. R07951 (EC 4.2.1.-), encoded by ECENHK_15745 or ECENHK_21130.
- H2O + palmitoyl-CoA <-> H(+) + palmitate + CoA in the intracellular. Palmitoyl-CoA hydrolase (EC 3.1.2.2, 3.1.2.22), encoded by ECENHK_12550 or ECENHK_05230 or ECENHK_05455 or ECENHK_13405.
- H2O + stearoyl-CoA(4-) <-> H(+) + CoA + stearate in the intracellular. Stearoyl-CoA hydrolase (EC 3.1.2.2, 3.1.2.20), encoded by ECENHK_05230 or ECENHK_05455.
- H2O + oleoyl-CoA(4-) <-> H(+) + CoA + oleate in the intracellular. Oleoyl-CoA hydrolase (EC 3.1.2.-, 3.1.2.2, 3.1.2.20), encoded by ECENHK_05230 or ECENHK_05455.
- H2O + (2E,6Z,9Z,12Z,15Z,18Z,21Z)-Tetracosahepta-2,6,9,12,15,18,21-enoyl- CoA <-> (6Z,9Z,12Z,15Z,18Z,21Z)-3-Hydroxytetracosahexa-6,9,12,15,18,21- enoyl-CoA in the intracellular. R07935 (EC 4.2.1.-, 4.2.1.74), encoded by ECENHK_15745 or ECENHK_21130.

Genes: ECENHK_12295, ECENHK_04350, ECENHK_08550, ECENHK_15695, ECENHK_08540, ECENHK_15745, ECENHK_21130, ECENHK_12550, ECENHK_05230, ECENHK_05455, ECENHK_13405

Subsystem: Biosynthesis of unsaturated fatty acids